One subsystem of Path2Models BMID000000141321, a genome-scale metabolic model of Rhodospirillum rubrum (strain ATCC 11170 / NCIB 8255): 28 reactions and 60 genes.
The model assigns no subsystems; reactions are grouped by the KEGG pathway of their KEGG reaction, so a group may be only a fragment of its pathway. Arrows are two-way because the pipeline did not curate directions.

1. Acetyl-CoA:acetyl-CoA C-acetyltransferase, EC 2.3.1.16, 2.3.1.9
   CoA + acetoacetyl-CoA(4-) <=> 2 acetyl-CoA(4-)  (intracellular)
   Genes: Rru_A0274 or Rru_A1380 or Rru_A1469 or Rru_A1946 or Rru_A3387

2. (S)-3-hydroxy-3-methylglutaryl-CoA acetoacetate-lyase (acetyl-CoA-forming), EC 4.1.3.4
   acetoacetate + acetyl-CoA(4-) <=> (3S)-3-hydroxy-3-methylglutaryl-CoA(5-)  (intracellular)
   Genes: Rru_A1940 or MetaCyc_GCN1_1972_MONOMER

3. Acetyl-CoA:formate C-acetyltransferase, EC 1.97.1.4, 2.3.1.54
   CoA + pyruvate <=> acetyl-CoA(4-) + formate  (intracellular)
   Genes: Rru_A0903 or Rru_A3000 or Rru_A1215 or Rru_A1878 or Rru_A1879 or Rru_A1880 or Rru_A1881 or MetaCyc_GCN1_924_MONOMER or MetaCyc_GCN1_3053_MONOMER

4. Butanoyl-CoA:acetate CoA-transferase, EC 2.8.3.8
   acetyl-CoA(4-) + butyrate <=> butanoyl-CoA + acetate  (intracellular)
   Genes: Rru_A1382 or Rru_A1383 or Rru_A1471 or Rru_A1472 or MetaCyc_GCN1_1405_MONOMER or MetaCyc_GCN1_1406_MONOMER or MetaCyc_GCN1_1494_MONOMER

5. Butanoyl-CoA:oxygen 2-oxidoreductase, EC 1.3.3.6, 1.3.8.1, 1.3.8.7, 1.3.99.-, 1.3.99.2, 1.3.99.3
   H(+) + crotonoyl-CoA(4-) + FADH2 <=> H(+) + butanoyl-CoA + FAD  (intracellular)
   Genes: Rru_A1308

6. Butanoyl-CoA:(acceptor) 2,3-oxidoreductase, EC 1.3.1.44, 1.3.8.1, 1.3.99.2
   H(+) + NADH(2-) + crotonoyl-CoA(4-) <=> butanoyl-CoA + NAD(+)  (intracellular)
   Genes: Rru_A1308

7. butanoyl-CoA:phosphate butanoyltransferase, EC 2.3.1.19
   CoA + butanoyl phosphate(2-) <=> butanoyl-CoA + phosphate  (intracellular)
   Genes: Rru_A1468 or MetaCyc_GCN1_1491_MONOMER

8. Butanoate:CoA ligase (AMP-forming), EC 6.2.1.2, 6.2.1.30
   diphosphate(3-) + AMP + butanoyl-CoA <=> CoA + ATP + butyrate  (intracellular)
   Genes: Rru_A1382 or Rru_A1383 or Rru_A1471 or Rru_A1472

9. ATP:butanoate 1-phosphotransferase, EC 2.7.2.7
   ATP + butyrate <=> butanoyl phosphate(2-) + ADP  (intracellular)
   Genes: MetaCyc_GCN1_1490_MONOMER

10. butanoyl-CoA:NADP+ 2,3-oxidoreductase, EC 1.3.1.86
   H(+) + crotonoyl-CoA(4-) + NADPH <=> butanoyl-CoA + NADP(+)  (intracellular)
   Genes: MetaCyc_GCN1_1867_MONOMER

11. Succinate-semialdehyde:NADP+ oxidoreductase, EC 1.2.1.16, 1.2.1.79
   2 H(+) + succinate(2-) + NADPH <=> 4-oxobutanoate + H2O + NADP(+)  (intracellular)
   Genes: Rru_A0134 or Rru_A0462 or MetaCyc_GCN1_137_MONOMER or MetaCyc_GCN1_475_MONOMER

12. (S)-3-Hydroxybutanoyl-CoA:NADP+ oxidoreductase, EC 1.1.1.157, 1.1.1.35
   H(+) + acetoacetyl-CoA(4-) + NADPH <=> (S)-3-hydroxybutanoyl-CoA(4-) + NADP(+)  (intracellular)
   Genes: Rru_A3079 or Rru_A1309

13. (S)-3-Hydroxybutanoyl-CoA:NAD+ oxidoreductase, EC 1.1.1.157, 1.1.1.211, 1.1.1.35
   H(+) + NADH(2-) + acetoacetyl-CoA(4-) <=> (S)-3-hydroxybutanoyl-CoA(4-) + NAD(+)  (intracellular)
   Genes: Rru_A1309 or Rru_A3079

14. (S)-3-Hydroxybutanoyl-CoA hydro-lyase, EC 4.2.1.-, 4.2.1.116, 4.2.1.17, 4.2.1.55
   H2O + crotonoyl-CoA(4-) <=> (S)-3-hydroxybutanoyl-CoA(4-)  (intracellular)
   Genes: Rru_A3801 or MetaCyc_GCN1_3133_MONOMER

15. (R)-3-Hydroxybutanoate:NAD+ oxidoreductase, EC 1.1.1.30
   (R)-3-hydroxybutanoate + NAD(+) <=> H(+) + NADH(2-) + acetoacetate  (intracellular)
   Genes: Rru_A1057 or MetaCyc_GCN1_1080_MONOMER

16. Acetoacetate:CoA ligase (AMP-forming), EC 6.2.1.16
   diphosphate(3-) + acetoacetyl-CoA(4-) + AMP <=> CoA + acetoacetate + ATP  (intracellular)
   Genes: Rru_A3695

17. Succinate-semialdehyde:NAD+ oxidoreductase, EC 1.2.1.16, 1.2.1.24
   2 H(+) + NADH(2-) + succinate(2-) <=> 4-oxobutanoate + H2O + NAD(+)  (intracellular)
   Genes: Rru_A0134 or Rru_A0462

18. R03544, EC 1.1.1.-
   H(+) + NADH(2-) + butanal <=> butan-1-ol + NAD(+)  (intracellular)

19. 4-aminobutyrate transaminase (pyruvate dependent), EC 2.6.1.-, 2.6.1.96
   4-oxobutanoate + L-alanine zwitterion <=> 4-aminobutanoate + pyruvate  (intracellular)
   Genes: Rru_A2041

20. 4-aminobutanoate:2-oxoglutarate aminotransferase, EC 2.6.1.19
   4-oxobutanoate + L-glutamate <=> 4-aminobutanoate + 2-oxoglutarate  (intracellular)
   Genes: Rru_A2041 or MetaCyc_GCN1_3526_MONOMER

21. pyruvate:pyruvate acetaldehydetransferase (decarboxylating), EC 2.2.1.6, 4.1.3.18
   H(+) + 2 pyruvate <=> CO(2) + 2-acetyllactate  (intracellular)
   Genes: Rru_A0284 or Rru_A0467 or Rru_A0468 or MetaCyc_GCN1_293_MONOMER or MetaCyc_GCN1_480_MONOMER or MetaCyc_GCN1_481_MONOMER

22. pyruvate:ferredoxin 2-oxidoreductase (CoA-acetylating), EC 1.2.7.-, 1.2.7.1
   H(+) + CO(2) + reduced ferredoxin + acetyl-CoA(4-) <=> CoA + oxidized ferredoxin + pyruvate  (intracellular)
   Genes: Rru_A0903 or Rru_A1215 or Rru_A1878 or Rru_A1879 or Rru_A1880 or Rru_A1881 or Rru_A3000 or Rru_A2398

23. Glutaconyl-1-CoA carboxy-lyase, EC 1.3.8.6, 4.1.1.70
   H(+) + trans-glutaconyl-CoA <=> CO(2) + crotonoyl-CoA(4-)  (intracellular)
   Genes: MetaCyc_GCN1_2038_MONOMER or MetaCyc_GCN1_3737_MONOMER

24. (3R)-3-Hydroxybutanoyl-CoA hydro-lyase, EC 1.1.1.36, 4.2.1.55
   H2O + crotonoyl-CoA(4-) <=> (R)-3-hydroxybutanoyl-CoA(4-)  (intracellular)
   Genes: MetaCyc_GCN1_3866_MONOMER

25. (R)-3-Hydroxybutanoyl-CoA:NADP+ oxidoreductase, EC 1.1.1.36
   H(+) + acetoacetyl-CoA(4-) + NADPH <=> (R)-3-hydroxybutanoyl-CoA(4-) + NADP(+)  (intracellular)
   Genes: Rru_A0273

26. R04254, EC 2.3.1.-
   CoA + poly(3-hydroxybutyrate) <=> (R)-3-hydroxybutanoyl-CoA(4-)  (intracellular)
   Genes: Rru_A0275 or Rru_A1816 or Rru_A2413

27. R05118, EC 3.1.1.75
   (R)-3-[(R)-3-hydroxybutanoyloxy]butanoate + Poly[(R)-3-hydroxybutanoate]x <=> H2O + poly(3-hydroxybutyrate)  (intracellular)
   Genes: Rru_A3356

28. Succinate:ubiquinone oxidoreductase, EC 1.3.5.1
   succinate(2-) + Ubiquinone <=> Ubiquinol + fumarate(2-)  (intracellular)
   Genes: Rru_A1202 or Rru_A1203 or Rru_A1204 or Rru_A1205

Subsystem: Butanoate metabolism